Model Exported from COBRA Toolbox (emilpaulitz/PCM), a genome-scale metabolic model of an organism or community that the file does not name: subsystems with one or two reactions (part 2 of 3)

CDP-diacylglycerol synthesis, chloroplast
1. CDP-diacylglycerol synthase, EC 2.7.7.41
   Cytidine triphosphate [chloroplast] + H+, proton [chloroplast] + [GP1001] PA(18:1(9Z)/16:0), prokaryotic [chloroplastMembrane] => Diphosphate, Pyrophosphate [chloroplast] + [GP1301] CDP-DG(18:1(9Z)/16:0), prokaryotic [chloroplastMembrane]
   Genes: LOC113347665 or LOC113350412

phosphatidylglycerol synthesis, chloroplast
1. omega-6 fatty acid desaturase, chloroplastic, EC 1.14.19.23
   O2, oxygen [chloroplast] + 2 H+, proton [chloroplast] + 2 Reduced ferredoxin [chloroplast] + [GP0401] PG(18:1(9Z)/16:1(3E)), prokaryotic [chloroplastMembrane] => 2 H2O, water [chloroplast] + 2 Oxidized ferredoxin [chloroplast] + [GP0401] PG(18:2(9Z,12Z)/16:1(3E)), prokaryotic [chloroplastMembrane]
   Genes: LOC113347290
2. phosphatidylglycerol-phosphate phosphatase, EC 3.1.3.27
   H2O, water [chloroplast] + [GP0501] PGP(18:1(9Z)/16:0), prokaryotic [chloroplastMembrane] => Orthophosphate [chloroplast] + [GP0401] PG(18:1(9Z)/16:0), prokaryotic [chloroplastMembrane]

phosphatidylglycerophosphate synthesis, chloroplast
1. phosphatidylglycerol-phosphate synthase, EC 2.7.8.5
   sn-Glycerol 3-phosphate [chloroplast] + [GP1301] CDP-DG(18:1(9Z)/16:0), prokaryotic [chloroplastMembrane] => Cytidine 5-monophosphate [chloroplast] + H+, proton [chloroplast] + [GP0501] PGP(18:1(9Z)/16:0), prokaryotic [chloroplastMembrane]

sulfolipid synthesis, prokaryotic pathway
1. sulfoquinovosyl transferase, EC 2.4.1.-
   UDP-6-sulfoquinovose [chloroplast] + [GL0201] DG(18:1(9Z)/16:0), prokaryotic [chloroplastMembrane] => Uridine diphosphate [chloroplast] + H+, proton [chloroplast] + [GL0501] SQDG(18:1(9Z)/16:0), prokaryotic [chloroplastMembrane]
2. omega-6 fatty acid desaturase, chloroplastic, EC 1.14.19.23
   O2, oxygen [chloroplast] + 2 H+, proton [chloroplast] + 2 Reduced ferredoxin [chloroplast] + [GL0501] SQDG(18:1(9Z)/16:0), prokaryotic [chloroplastMembrane] => 2 H2O, water [chloroplast] + 2 Oxidized ferredoxin [chloroplast] + [GL0501] SQDG(18:2(9Z,12Z)/16:0), prokaryotic [chloroplastMembrane]
   Genes: LOC113347290

MetaCyc:sulfoquinovosyl diacylglycerol biosynthesis
1. UDP-sulfoquinovose synthase, EC 3.13.1.1
   UDP-Glucose + H+, proton + Sulfite => H2O, water + UDP-6-sulfoquinovose  (chloroplast)
   Genes: LOC113310776 or LOC113322379

lipid remodeling, heat shock stress
1. heat Inducible Lipase, EC 3.1.1.-
   H2O, water [chloroplast] + [GL0501] MGDG(18:3(9Z,12Z,15Z)/16:3(7Z,10Z,13Z)), prokaryotic [chloroplastMembrane] => H+, proton [chloroplast] + [FA0101] FA 18:3(9Z,12Z,15Z) [chloroplastMembrane] + [GL0401] MGMG(0:0/16:3(7Z,10Z,13Z)) [chloroplast]

MetaCyc:geranyl diphosphate biosynthesis
1. dimethylallyltranstransferase_d0, EC 2.5.1.1
   [PR0101] Isopentenyl_diphosphate + Dimethylallyl_diphosphate => Diphosphate, Pyrophosphate + Geranyl_diphosphate  (chloroplast)
   Genes: LOC113289300 or LOC113296315

MetaCyc:trans, trans-farnesyl diphosphate biosynthesis
1. dimethylallyltranstransferase_d0, EC 2.5.1.1
   [PR0101] Isopentenyl_diphosphate + Dimethylallyl_diphosphate => Diphosphate, Pyrophosphate + Geranyl_diphosphate  (chloroplast)
   Genes: LOC113289300 or LOC113296315
2. (2E,6E)-farnesyl diphosphate synthase, EC 2.5.1.10
   [PR0101] Isopentenyl_diphosphate + Geranyl_diphosphate => Diphosphate, Pyrophosphate + [PR010301] trans_trans-Farnesyl_diphosphate  (chloroplast)

MetaCyc:polyisoprenoid biosynthesis
1. (2E,6E)-farnesyl diphosphate synthase, EC 2.5.1.10
   [PR0101] Isopentenyl_diphosphate + Geranyl_diphosphate => Diphosphate, Pyrophosphate + [PR010301] trans_trans-Farnesyl_diphosphate  (chloroplast)

MetaCyc:geranylgeranyl diphosphate biosynthesis
1. geranylgeranyl pyrophosphate synthetase d0, EC 2.5.1.29
   [PR0101] Isopentenyl_diphosphate + [PR010301] trans_trans-Farnesyl_diphosphate <=> Diphosphate, Pyrophosphate + Geranylgeranyl_diphosphate  (chloroplast)

MetaCyc:plaunotol biosynthesis
1. geranylgeranyl pyrophosphate synthetase d0, EC 2.5.1.29
   [PR0101] Isopentenyl_diphosphate + [PR010301] trans_trans-Farnesyl_diphosphate <=> Diphosphate, Pyrophosphate + Geranylgeranyl_diphosphate  (chloroplast)

Redox cofactors
1. Alternative NAD(P)H-ubiquinone oxidoreductase C1, EC 1.10.3.11
   O2, oxygen + 2 Plastoquinol-9 => 2 H2O, water + 2 Plastoquinone-9  (chloroplast)
   Genes: LOC113282328 or LOC113348533

MetaCyc:alpha-carotene biosynthesis
1. carotenoid psi-end group lyase (decyclizing); 5.5.1.18
   Lycopene => delta-Carotene  (chloroplast)
2. carotenoid beta-end group lyase (decyclizing); 5.5.1.19
   delta-Carotene => alpha-Carotene  (chloroplast)

MetaCyc:lutein biosynthesis
1. carotenoid beta-end group lyase (decyclizing); 5.5.1.19
   delta-Carotene => alpha-Carotene  (chloroplast)

MetaCyc:L-asparagine biosynthesis I
1. L-aspartate:L-glutamine amido-ligase (AMP-forming), EC 6.3.5.4
   H2O, water + Adenosine 5-triphosphate + Aspartate + Glutamine => Diphosphate, Pyrophosphate + Adenosine 5-monophosphate + Glutamate + H+, proton + L-Asparagine  (chloroplast)

MetaCyc:4-aminobenzoate biosynthesis I
1. chorismate:L-glutamine aminotransferase; 2.6.1.85
   Glutamine + H+, proton + Chorismate => Glutamate + 4-Amino-4-deoxychorismate  (chloroplast)
2. 4-amino-4-deoxychorismate pyruvate-lyase; 4.1.3.38
   4-Amino-4-deoxychorismate => Pyruvate + H+, proton + 4-Aminobenzoate; p-ABA  (chloroplast)
   Genes: (At1g24807 and At2g29690 and At3g55870 and lcl_NC_039366.1_prot_XP_026417086.1_4496) or (At1g24909 and At2g29690 and At3g55870 and lcl_NC_039366.1_prot_XP_026417086.1_4496) or (At1g25220 and At2g29690 and At3g55870 and lcl_NC_039366.1_prot_XP_026417086.1_4496) or (At1g24807 and At2g29690 and At5g05730 and lcl_NC_039366.1_prot_XP_026417086.1_4496) or (At1g24909 and At2g29690 and At5g05730 and lcl_NC_039366.1_prot_XP_026417086.1_4496) or (At1g25220 and At2g29690 and At5g05730 and lcl_NC_039366.1_prot_XP_026417086.1_4496)

MetaCyc:trans-zeatin biosynthesis
1. 2-isopentenyl-diphosphate:AMP delta2-isopentenyltransferase, EC 2.5.1.27
   Adenosine 5-monophosphate + 2 H+, proton + Dimethylallyl_diphosphate => Diphosphate, Pyrophosphate + N6-Prenyladenosine 5'-phosphate  (chloroplast)

MetaCyc:adenine and adenosine salvage II
1. AMP:diphosphate phospho-D-ribosyltransferase, EC 2.4.2.7
   Diphosphate, Pyrophosphate + Adenosine 5-monophosphate <=> 5-Phosphoribosyl 1-pyrophosphate + Adenine  (chloroplast)
   Genes: LOC113356665

MetaCyc:nitric oxide biosynthesis I (plants)
1. L-arginine,NADPH:oxygen oxidoreductase (N-(omega)-hydroxyarginine-forming), EC 1.14.13.39
   NADPH + O2, oxygen + L-Arginine + H+, proton => H2O, water + NADP+ + N(omega)-Hydroxyarginine  (chloroplast)
   Genes: LOC113297229 or LOC113302433
2. N-(omega)-Hydroxyarginine,NADPH:oxygen oxidoreductase (nitric-oxide-forming), EC 1.14.13.39
   NADPH + 2 O2, oxygen + H+, proton + 2 N(omega)-Hydroxyarginine => 2 H2O, water + NADP+ + 2 L-Citrulline + 2 Nitric oxide  (chloroplast)
   Genes: LOC113297229 or LOC113302433

MetaCyc:3-(4-hydroxyphenyl)pyruvate biosynthesis
1. L-tyrosine:2-oxoglutarate aminotransferase, EC 2.6.1.1, 2.6.1.9
   alpha-Ketoglutarate, 2-Oxoglutarate + H+, proton + L-Tyrosine <=> Glutamate + 3-(4-Hydroxyphenyl)pyruvate  (chloroplast)
   Genes: LOC113282685 or LOC113283205 or LOC113296976 or LOC113355938 or lcl_NC_039359.1_prot_XP_026447767.1_2975 or lcl_NC_039359.1_prot_XP_026448793.1_4451 or lcl_NC_039360.1_prot_XP_026454710.1_1541 or lcl_NC_039360.1_prot_XP_026454711.1_1542 or lcl_NC_039362.1_prot_XP_026387514.1_3215 or lcl_NC_039362.1_prot_XP_026387515.1_3216 or lcl_NC_039362.1_prot_XP_026388167.1_4152 or lcl_NC_039364.1_prot_XP_026401135.1_1535 or lcl_NC_039365.1_prot_XP_026408792.1_5104

MetaCyc:gamma-glutamyl cycle
1. L-cysteinylglycine dipeptidase, EC 3.4.11.1, 3.4.11.2, 3.4.11.23, 3.4.13.-
   H2O, water + Cys-Gly => Glycine + Cysteine  (chloroplast)
   Genes: LOC113299153 or LOC113317316
   Note: Imported from aragem model, gpr from Uniprot
2. 5-oxo-L-proline amidohydrolase (ATP-hydrolysing), EC 3.5.2.9
   2 H2O, water + Adenosine 5-triphosphate + 5-Oxoproline => Adenosine 5-diphosphate + Orthophosphate + Glutamate + 2 H+, proton  (chloroplast)
   Genes: Potri.017G124400 or Potri.004G091000
   Note: Evidence and GPR from Uniprot or BRENDA

MetaCyc:glutathione degradation
1. L-cysteinylglycine dipeptidase, EC 3.4.11.1, 3.4.11.2, 3.4.11.23, 3.4.13.-
   H2O, water + Cys-Gly => Glycine + Cysteine  (chloroplast)
   Genes: LOC113299153 or LOC113317316
   Note: Imported from aragem model, gpr from Uniprot

MetaCyc:pyrimidine salvage pathway
1. GTP:uridine 5'-phosphotransferase, EC 2.7.1.48
   Guanosine triphosphate + Uridine => Guanosine diphosphate + H+, proton + Uridine 5-phosphate  (chloroplast)
   Genes: lcl_NC_039361.1_prot_XP_026381997.1_3764 or lcl_NC_039362.1_prot_XP_026386053.1_1181
   Note: Imported from aragem model, gpr from Uniprot
2. UMP:diphosphate phospho-alpha-D-ribosyltransferase, EC 2.4.2.9
   Diphosphate, Pyrophosphate + Uridine 5-phosphate <=> Uracil + 5-Phosphoribosyl 1-pyrophosphate  (chloroplast)
   Genes: LOC113310957

MetaCyc:phytate degradation I
1. 1D-myo-inositol 1-phosphate phosphohydrolase, EC 3.1.3.25
   H2O, water + Inositol 1-phosphate => Orthophosphate + 2 H+, proton + myo-Inositol  (chloroplast)
   Genes: LOC113313256 or LOC113323507
   Note: Imported from aragem model, gpr from Uniprot

MetaCyc:D-myo-inositol (1,4,5)-trisphosphate degradation
1. 1D-myo-inositol 4-phosphate phosphohydrolase, EC 3.1.3.25
   H2O, water + myo-Inositol 4-phosphate => Orthophosphate + 2 H+, proton + myo-Inositol  (chloroplast)
   Genes: LOC113313256 or LOC113323507
   Note: Imported from aragem model, gpr from Uniprot

MetaCyc:myo-inositol biosynthesis
1. 1D-myo-inositol 3-phosphate phosphohydrolase, EC 3.1.3.25
   H2O, water + 1D-myo-Inositol 3-phosphate => Orthophosphate + 2 H+, proton + myo-Inositol  (chloroplast)
   Genes: LOC113313256 or LOC113323507
   Note: Imported from aragem model, gpr from Uniprot

MetaCyc:methylglyoxal degradation I
1. (R)-S-Lactoylglutathione hydrolase, EC 3.1.2.6
   H2O, water + (R)-S-Lactoylglutathione <=> Glutathione + 2 H+, proton + (R)-Lactate  (chloroplast)
   Genes: LOC113284600 or LOC113317862
2. (R)-S-Lactoylglutathione methylglyoxal-lyase (isomerizing), EC 4.4.1.5
   (R)-S-Lactoylglutathione <=> Glutathione + H+, proton + Methylglyoxal  (chloroplast)
   Genes: LOC113298663 or LOC113307853

MetaCyc:methylglyoxal degradation VIII
1. (R)-S-Lactoylglutathione hydrolase, EC 3.1.2.6
   H2O, water + (R)-S-Lactoylglutathione <=> Glutathione + 2 H+, proton + (R)-Lactate  (chloroplast)
   Genes: LOC113284600 or LOC113317862
2. (R)-S-Lactoylglutathione methylglyoxal-lyase (isomerizing), EC 4.4.1.5
   (R)-S-Lactoylglutathione <=> Glutathione + H+, proton + Methylglyoxal  (chloroplast)
   Genes: LOC113298663 or LOC113307853

MetaCyc:guanosine deoxyribonucleotides de novo biosynthesis I
1. ATP:dGDP phosphotransferase, EC 2.7.4.6
   Adenosine 5-triphosphate + H+, proton + dGDP => Adenosine 5-diphosphate + dGTP  (chloroplast)
   Genes: LOC113276495 or LOC113281551

MetaCyc:lysine degradation II
1. 2-oxoadipate dehydrogenase complex, EC 1.2.1.-
   NAD+ + CoA + 3 H+, proton + 2-Oxoadipate => NADH + CO2, carbon dioxide + Glutaryl-CoA  (chloroplast)
   Genes: lcl_NC_039358.1_prot_XP_026399398.1_3305 or lcl_NC_039358.1_prot_XP_026403601.1_3930 or lcl_NC_039361.1_prot_XP_026377077.1_4086 or lcl_NC_039361.1_prot_XP_026381760.1_3411 or lcl_NC_039362.1_prot_XP_026385788.1_843 or lcl_NC_039363.1_prot_XP_026391814.1_1353 or lcl_NC_039363.1_prot_XP_026394736.1_5123
   Note: Imported from aragem model, gpr from Uniprot
2. acetyl-CoA:acetyl-CoA C-acetyltransferase, EC 2.3.1.16, 2.3.1.9
   2 [FA0705] CoA 2:0 [Acetyl coenzyme A] + 4 H+, proton <=> CoA + Acetoacetyl-CoA  (chloroplast)
   Genes: lcl_NC_039358.1_prot_XP_026406624.1_4402 or lcl_NC_039358.1_prot_XP_026406632.1_4403 or lcl_NC_039363.1_prot_XP_026392912.1_2656
   Note: Evidence and GPR from Uniprot or BRENDA

MetaCyc:lysine degradation III
1. 2-oxoadipate dehydrogenase complex, EC 1.2.1.-
   NAD+ + CoA + 3 H+, proton + 2-Oxoadipate => NADH + CO2, carbon dioxide + Glutaryl-CoA  (chloroplast)
   Genes: lcl_NC_039358.1_prot_XP_026399398.1_3305 or lcl_NC_039358.1_prot_XP_026403601.1_3930 or lcl_NC_039361.1_prot_XP_026377077.1_4086 or lcl_NC_039361.1_prot_XP_026381760.1_3411 or lcl_NC_039362.1_prot_XP_026385788.1_843 or lcl_NC_039363.1_prot_XP_026391814.1_1353 or lcl_NC_039363.1_prot_XP_026394736.1_5123
   Note: Imported from aragem model, gpr from Uniprot

MetaCyc:pyrimidine deoxyribonucleotide phosphorylation
1. ATP:dTDP phosphotransferase, EC 2.7.4.6
   Adenosine 5-triphosphate + H+, proton + dTDP <=> Adenosine 5-diphosphate + dTTP  (chloroplast)
   Genes: LOC113276495 or LOC113281551
2. ATP:dCDP phosphotransferase, EC 2.7.4.6
   Adenosine 5-triphosphate + H+, proton + dCDP <=> Adenosine 5-diphosphate + dCTP  (chloroplast)
   Genes: LOC113276495 or LOC113281551

MetaCyc:detoxification of reactive carbonyls in chloroplasts
1. aldose reductase (methylglyoxal), EC 1.1.1.-
   NADPH + H+, proton + Methylglyoxal => NADP+ + Hydroxyacetone  (chloroplast)
   Genes: lcl_NC_039359.1_prot_XP_026447658.1_2801 or lcl_NC_039359.1_prot_XP_026448916.1_4667 or lcl_NC_039360.1_prot_XP_026455569.1_2739 or lcl_NC_039360.1_prot_XP_026455570.1_2740 or lcl_NC_039362.1_prot_XP_026388448.1_4503 or lcl_NC_039364.1_prot_XP_026401210.1_1627 or lcl_NC_039364.1_prot_XP_026403520.1_4506 or lcl_NC_039365.1_prot_XP_026406922.1_3007 or lcl_NC_039366.1_prot_XP_026412791.1_5452 or lcl_NC_039366.1_prot_XP_026412792.1_5451 or lcl_NC_039366.1_prot_XP_026412793.1_5450 or lcl_NC_039367.1_prot_XP_026421781.1_3502
   Note: Imported from aragem model, gpr from Uniprot

MetaCyc:methylglyoxal degradation III
1. aldose reductase (methylglyoxal), EC 1.1.1.-
   NADPH + H+, proton + Methylglyoxal => NADP+ + Hydroxyacetone  (chloroplast)
   Genes: lcl_NC_039359.1_prot_XP_026447658.1_2801 or lcl_NC_039359.1_prot_XP_026448916.1_4667 or lcl_NC_039360.1_prot_XP_026455569.1_2739 or lcl_NC_039360.1_prot_XP_026455570.1_2740 or lcl_NC_039362.1_prot_XP_026388448.1_4503 or lcl_NC_039364.1_prot_XP_026401210.1_1627 or lcl_NC_039364.1_prot_XP_026403520.1_4506 or lcl_NC_039365.1_prot_XP_026406922.1_3007 or lcl_NC_039366.1_prot_XP_026412791.1_5452 or lcl_NC_039366.1_prot_XP_026412792.1_5451 or lcl_NC_039366.1_prot_XP_026412793.1_5450 or lcl_NC_039367.1_prot_XP_026421781.1_3502
   Note: Imported from aragem model, gpr from Uniprot

MetaCyc:putrescine degradation IV
1. 4-aminobutanal:NAD+ 1-oxidoreductase;, EC 1.2.1.19, 1.2.1.3
   H2O, water + NAD+ + 4-Aminobutyraldehyde => NADH + H+, proton + 4-Aminobutanoate  (chloroplast)
   Genes: lcl_NC_039361.1_prot_XP_026381760.1_3411
   Note: Imported from aragem model, gpr from Uniprot

MetaCyc:glycine betaine biosynthesis III (plants)
1. p-cumic alcohol:NAD+ oxidoreductase, EC 1.2.1.8
   H2O, water + NAD+ + Betaine aldehyde <=> NADH + 2 H+, proton + Betaine  (chloroplast)
   Genes: lcl_NC_039361.1_prot_XP_026381760.1_3411
   Note: Imported from aragem model, gpr from Uniprot

MetaCyc:selenate reduction
1. ATP:selenate adenylyltransferase, EC 2.7.7.4
   Adenosine 5-triphosphate + H+, proton + Selenate => Diphosphate, Pyrophosphate + Adenylyl selenate  (chloroplast)
   Genes: LOC113288840 or LOC113290015 or LOC113347179 or lcl_NC_039358.1_prot_XP_026395269.1_2400 or lcl_NC_039359.1_prot_XP_026446565.1_911 or lcl_NC_039363.1_prot_XP_026393748.1_3847
   Note: Imported from aragem model, gpr from Uniprot

Pinene, camphor and geraniol degradation
1. 3-isopropylbut-3-enoyl-CoA thioesterase, EC 3.1.2.-
   H2O, water + 3-Isopropylbut-3-enoyl-CoA => CoA + 4 H+, proton + 3-Isopropyl-3-butenoic acid  (chloroplast)
   Genes: lcl_NC_039362.1_prot_XP_026387860.1_3717
   Note: Imported from aragem model, gpr from Uniprot
2. 5-exo-hydroxycamphor:NAD+ oxidoreductase, EC 1.1.1.327
   NAD+ + (+)-exo-5-Hydroxycamphor => NADH + H+, proton + (+)-Bornane-2,5-dione  (chloroplast)
   Genes: lcl_NC_039364.1_prot_XP_026402657.1_3439 or lcl_NC_039365.1_prot_XP_026407479.1_3555
   Note: Evidence and GPR from Uniprot or BRENDA

Carotenoid biosynthesis
1. 7,9,7',9'-tetracis-lycopene cis-trans-isomerase, EC 5.2.1.13
   7,9,7',9'-tetracis-Lycopene => Lycopene  (chloroplast)
   Genes: lcl_NC_039368.1_prot_XP_026426555.1_1012
   Note: Imported from aragem model, gpr from Uniprot

MetaCyc:trans-lycopene biosynthesis II (oxygenic phototrophs and green sulfur bacteria)
1. 7,9,7',9'-tetracis-lycopene cis-trans-isomerase, EC 5.2.1.13
   7,9,7',9'-tetracis-Lycopene => Lycopene  (chloroplast)
   Genes: lcl_NC_039368.1_prot_XP_026426555.1_1012
   Note: Imported from aragem model, gpr from Uniprot
2. 9,15,9'-tricis-zeta-carotene cis-trans-isomerase, EC 5.2.1.12
   9,15,9'-tricis-zeta-Carotene <=> 9,9'-dicis-zeta-Carotene  (chloroplast)
   Genes: LOC113283997 or LOC113315667

MetaCyc:D-sorbitol degradation I
1. ATP:D-fructose 6-phosphotransferase, EC 2.7.1.1, 2.7.1.4
   Adenosine 5-triphosphate + H+, proton + beta-D-Fructose <=> Adenosine 5-diphosphate + D-Fructose 6-phosphate  (chloroplast)
   Genes: LOC113275516 or LOC113282099 or LOC113357138

MetaCyc:nonaprenyl diphosphate biosynthesis I
1. geranyl-diphosphate:isopentenyl-diphosphate transtransferase (adding 7 isopentenyl units), EC 2.5.1.84
   3 H+, proton + 7 [PR0101] Isopentenyl_diphosphate + Geranyl_diphosphate => 7 Diphosphate, Pyrophosphate + all-trans-Nonaprenyl diphosphate  (chloroplast)
   Genes: lcl_NC_039358.1_prot_XP_026399769.1_3382 or lcl_NC_039358.1_prot_XP_026399772.1_3381 or lcl_NC_039363.1_prot_XP_026391968.1_1528 or lcl_NC_039363.1_prot_XP_026391970.1_1529
   Note: Imported from aragem model, gpr from Uniprot

MetaCyc:nonaprenyl diphosphate biosynthesis II
1. geranylgeranyl-diphosphate:isopentenyl-diphosphate transtransferase (adding 5 isopentenyl units; 2.5.1.85
   3 H+, proton + 5 [PR0101] Isopentenyl_diphosphate + Geranylgeranyl_diphosphate => 5 Diphosphate, Pyrophosphate + all-trans-Nonaprenyl diphosphate  (chloroplast)
   Genes: LOC113287425

MetaCyc:L-arginine degradation I (arginase pathway)
1. L-arginine amidinohydrolase, EC 3.5.3.1
   H2O, water + L-Arginine <=> L-Ornithine + Urea  (chloroplast)
   Genes: lcl_NC_039361.1_prot_XP_026380488.1_1492 or lcl_NC_039361.1_prot_XP_026380489.1_1493 or lcl_NC_039365.1_prot_XP_026410702.1_1385
   Note: Imported from aragem model, gpr from Uniprot
2. L-ornithine:2-oxo-acid aminotransferase, EC 2.6.1.13
   alpha-Ketoglutarate, 2-Oxoglutarate + L-Ornithine + H+, proton <=> Glutamate + L-glutamic  (chloroplast)
   Note: Evidence and GPR from Uniprot or BRENDA

MetaCyc:putrescine biosynthesis III
1. L-arginine amidinohydrolase, EC 3.5.3.1
   H2O, water + L-Arginine <=> L-Ornithine + Urea  (chloroplast)
   Genes: lcl_NC_039361.1_prot_XP_026380488.1_1492 or lcl_NC_039361.1_prot_XP_026380489.1_1493 or lcl_NC_039365.1_prot_XP_026410702.1_1385
   Note: Imported from aragem model, gpr from Uniprot

MetaCyc:salicylate biosynthesis I
1. chorismate hydroxymutase, EC 5.4.4.2
   2 H+, proton + Chorismate <=> Isochorismate  (chloroplast)

MetaCyc:salicylate biosynthesis II
1. chorismate hydroxymutase, EC 5.4.4.2
   2 H+, proton + Chorismate <=> Isochorismate  (chloroplast)

Salicylic acid biosynthesis
1. chorismate hydroxymutase, EC 5.4.4.2
   2 H+, proton + Chorismate <=> Isochorismate  (chloroplast)
2. Isochorismate transporter, precursor for SA production
   Isochorismate [chloroplast] => Isochorismate [cytosol]

MetaCyc:pyrimidine nucleobases salvage I
1. UMP:diphosphate phospho-alpha-D-ribosyltransferase, EC 2.4.2.9
   Diphosphate, Pyrophosphate + Uridine 5-phosphate <=> Uracil + 5-Phosphoribosyl 1-pyrophosphate  (chloroplast)
   Genes: LOC113310957

MetaCyc:4-amino-2-methyl-5-diphosphomethylpyrimidine biosynthesis I
1. 5-amino-1-(5-phospho-D-ribosyl)imidazole formate-lyase (decarboxylating, 4-amino-2-methyl-5-phosphomethylpyrimidine-forming), EC 4.1.99.17
   S-Adenosylmethionine + 5-Aminoimidazole ribonucleotide <=> Formate + L-Methionine + H+, proton + 5'-Deoxyadenosine + 4-Amino-2-methyl-5-(phosphooxymethyl)pyrimidine + CO  (chloroplast)
   Genes: LOC113310014 or lcl_NC_039366.1_prot_XP_026414335.1_6100 or lcl_NC_039368.1_prot_XP_026424798.1_3830

MetaCyc:avenanthramide biosynthesis
1. 4-coumarate:CoA ligase (AMP-forming), EC 6.2.1.12
   Adenosine 5-triphosphate + CoA + 3 H+, proton + 4-Coumarate => Diphosphate, Pyrophosphate + Adenosine 5-monophosphate + p-Coumaroyl-CoA  (chloroplast)
   Genes: LOC113276897 or LOC113277777
   Note: Imported from aragem model, gpr from Uniprot

MetaCyc:chlorogenic acid biosynthesis I
1. 4-coumarate:CoA ligase (AMP-forming), EC 6.2.1.12
   Adenosine 5-triphosphate + CoA + 3 H+, proton + 4-Coumarate => Diphosphate, Pyrophosphate + Adenosine 5-monophosphate + p-Coumaroyl-CoA  (chloroplast)
   Genes: LOC113276897 or LOC113277777
   Note: Imported from aragem model, gpr from Uniprot

MetaCyc:chlorogenic acid biosynthesis II
1. 4-coumarate:CoA ligase (AMP-forming), EC 6.2.1.12
   Adenosine 5-triphosphate + CoA + 3 H+, proton + 4-Coumarate => Diphosphate, Pyrophosphate + Adenosine 5-monophosphate + p-Coumaroyl-CoA  (chloroplast)
   Genes: LOC113276897 or LOC113277777
   Note: Imported from aragem model, gpr from Uniprot

MetaCyc:simple coumarins biosynthesis
1. 4-coumarate:CoA ligase (AMP-forming), EC 6.2.1.12
   Adenosine 5-triphosphate + CoA + 3 H+, proton + 4-Coumarate => Diphosphate, Pyrophosphate + Adenosine 5-monophosphate + p-Coumaroyl-CoA  (chloroplast)
   Genes: LOC113276897 or LOC113277777
   Note: Imported from aragem model, gpr from Uniprot

MetaCyc:mannitol degradation II
1. ATP:D-mannose 6-phosphotransferase, EC 2.7.1.1
   Adenosine 5-triphosphate + D-Mannose => Adenosine 5-diphosphate + H+, proton + D-Mannose 6-phosphate  (chloroplast)
   Genes: LOC113357138
2. D-mannose-6-phosphate aldose-ketose-isomerase, EC 5.3.1.8
   2 H+, proton + D-Mannose 6-phosphate => D-Fructose 6-phosphate  (chloroplast)
   Genes: Potri.004G099100 or Potri.017G115500
   Note: Evidence and GPR from Uniprot or BRENDA

MetaCyc:L-glutamate degradation I
1. L-glutamate:NAD+ oxidoreductase (deaminating), EC 1.4.1.14, 1.4.1.2, 1.4.1.3
   H2O, water + NAD+ + Glutamate <=> NADH + Ammonia + alpha-Ketoglutarate, 2-Oxoglutarate + H+, proton  (chloroplast)
   Genes: lcl_NC_039360.1_prot_XP_026457841.1_5916 or lcl_NC_039364.1_prot_XP_026403919.1_5080
   Note: Imported from aragem model, gpr from Uniprot

MetaCyc:vitamin E biosynthesis (tocotrienols)
1. S-adenosyl-L-methionine:6-geranylgeranyl-2-methylbenzene-1,4-diol C3-methyltransferase, EC 2.1.1.295
   S-Adenosylmethionine + 6-Geranylgeranyl-2-methylbenzene-1,4-diol <=> Adenosylhomocysteine + H+, proton + 6-Geranylgeranyl-2,3-dimethylbenzene-1,4-diol  (chloroplast)
   Genes: LOC113318712 or LOC113347188 or LOC113350010

Diterpenoid biosynthesis
1. ent-copalyl-diphosphate lyase, EC 5.5.1.13
   3 H+, proton + Geranylgeranyl_diphosphate => ent-Copalyl diphosphate  (chloroplast)
   Genes: LOC113350098
   Note: Imported from aragem model, gpr from Uniprot

MetaCyc:ent-kaurene biosynthesis I
1. ent-copalyl-diphosphate lyase, EC 5.5.1.13
   3 H+, proton + Geranylgeranyl_diphosphate => ent-Copalyl diphosphate  (chloroplast)
   Genes: LOC113350098
   Note: Imported from aragem model, gpr from Uniprot

MetaCyc:putrescine biosynthesis I
1. agmatine amidinohydrolase, EC 3.5.3.11
   H2O, water + Agmatine => Urea + Putrescine  (chloroplast)
   Genes: lcl_NC_039361.1_prot_XP_026380488.1_1492 or lcl_NC_039361.1_prot_XP_026380489.1_1493 or lcl_NC_039365.1_prot_XP_026410702.1_1385
   Note: Imported from aragem model, gpr from Uniprot

alpha-Linolenic acid metabolism
1. rxn07650, EC 3.1.1.32
   H2O, water + Phosphatidylcholine => (9Z,12Z,15Z)-Octadecatrienoic acid + 2-Acyl-sn-glycero-3-phosphocholine  (chloroplast)
   Genes: LOC113304911
   Note: Evidence and GPR from Uniprot or BRENDA

MetaCyc:ubiquinol-9 biosynthesis (late decarboxylation)
1. solanesyl-diphosphate:4-hydroxybenzoate nonaprenyltransferase, EC 2.5.1.39
   all-trans-Nonaprenyl diphosphate + 4-Hydroxybenzoate => Diphosphate, Pyrophosphate + 3 H+, proton + 3-Nonaprenyl-4-hydroxybenzoate  (chloroplast)
   Genes: LOC113359601
   Note: Evidence and GPR from Uniprot or BRENDA

MetaCyc:phytosterol biosynthesis (plants)
1. S-adenosyl-L-methionine:24-methylenelophenol C-methyltransferase, EC 2.1.1.143
   S-Adenosylmethionine + 24-Methylenelophenol => Adenosylhomocysteine + H+, proton + 24-Ethylidenelophenol  (chloroplast)
   Genes: lcl_NC_039358.1_prot_XP_026396855.1_2725 or lcl_NC_039359.1_prot_XP_026446044.1_219 or lcl_NC_039360.1_prot_XP_026455971.1_3281 or lcl_NC_039360.1_prot_XP_026455972.1_3282 or lcl_NC_039363.1_prot_XP_026393971.1_4146
   Note: Evidence and GPR from Uniprot or BRENDA

Benzoate degradation
1. acetyl-CoA:acetyl-CoA C-acetyltransferase, EC 2.3.1.16, 2.3.1.9
   2 [FA0705] CoA 2:0 [Acetyl coenzyme A] + 4 H+, proton <=> CoA + Acetoacetyl-CoA  (chloroplast)
   Genes: lcl_NC_039358.1_prot_XP_026406624.1_4402 or lcl_NC_039358.1_prot_XP_026406632.1_4403 or lcl_NC_039363.1_prot_XP_026392912.1_2656
   Note: Evidence and GPR from Uniprot or BRENDA

MetaCyc:UTP and CTP dephosphorylation I
1. cytidine-5'-monophosphate phosphohydrolase, EC 3.1.3.5, 3.1.3.91
   H2O, water + Cytidine 5-monophosphate => Orthophosphate + Cytidine  (chloroplast)
   Genes: lcl_NC_039359.1_prot_XP_026446408.1_672
   Note: Evidence and GPR from Uniprot or BRENDA
2. uridine 5'-monophosphate phosphohydrolase, EC 3.1.3.5
   H2O, water + Uridine 5-phosphate => Orthophosphate + Uridine  (chloroplast)
   Genes: lcl_NC_039359.1_prot_XP_026446408.1_672
   Note: Evidence and GPR from Uniprot or BRENDA

MetaCyc:L-ornithine biosynthesis II
1. L-ornithine:2-oxo-acid aminotransferase, EC 2.6.1.13
   alpha-Ketoglutarate, 2-Oxoglutarate + L-Ornithine + H+, proton <=> Glutamate + L-glutamic  (chloroplast)
   Note: Evidence and GPR from Uniprot or BRENDA

MetaCyc:guanosine nucleotides degradation I
1. guanosine 5'-monophosphate phosphohydrolase, EC 3.1.3.5
   H2O, water + GMP => Orthophosphate + 2 H+, proton + Guanosine  (chloroplast)
   Genes: lcl_NC_039359.1_prot_XP_026446408.1_672
   Note: Evidence and GPR from Uniprot or BRENDA

MetaCyc:guanosine nucleotides degradation II
1. guanosine 5'-monophosphate phosphohydrolase, EC 3.1.3.5
   H2O, water + GMP => Orthophosphate + 2 H+, proton + Guanosine  (chloroplast)
   Genes: lcl_NC_039359.1_prot_XP_026446408.1_672
   Note: Evidence and GPR from Uniprot or BRENDA

Zeatin biosynthesis
1. UDPglucose:zeatin O-beta-D-glucosyltransferase, EC 2.4.1.203
   UDP-Glucose + Zeatin => Uridine diphosphate + H+, proton + O-beta-D-Glucosylzeatin  (chloroplast)
   Genes: lcl_NC_039365.1_prot_XP_026405835.1_1969
   Note: Evidence and GPR from Uniprot or BRENDA
2. UDP-glucose:cis-zeatin O-beta-D-glucosyltransferase, EC 2.4.1.215
   UDP-Glucose + cis-Zeatin => Uridine diphosphate + H+, proton + O-beta-D-Glucopyranosyl-cis-zeatin  (chloroplast)
   Genes: lcl_NC_039365.1_prot_XP_026405835.1_1969
   Note: Evidence and GPR from Uniprot or BRENDA

MetaCyc:phosphopantothenate biosynthesis I
1. (R)-pantoate:NADP+ 2-oxidoreductase, EC 1.1.1.169
   NADPH + H+, proton + 2-Dehydropantoate => NADP+ + (R)-Pantoate  (chloroplast)
   Genes: lcl_NC_039360.1_prot_XP_026457154.1_4936 or lcl_NC_039360.1_prot_XP_026457155.1_4937 or lcl_NC_039362.1_prot_XP_026388756.1_4910 or lcl_NC_039362.1_prot_XP_026388757.1_4911
   Note: Evidence and GPR from Uniprot or BRENDA
2. (R)-pantoate:beta-alanine ligase (AMP-forming), EC 6.3.2.1
   Adenosine 5-triphosphate + beta-Alanine + (R)-Pantoate => Diphosphate, Pyrophosphate + Adenosine 5-monophosphate + H+, proton + Pantothenate  (chloroplast)
   Genes: Potri.002G240800
   Note: Evidence and GPR from Uniprot or BRENDA

MetaCyc:salidroside biosynthesis
1. 4-hydroxyphenylethanol:NAD+ oxidoreductase, EC 1.1.1.90
   NADH + H+, proton + 4-Hydroxyphenylacetaldehyde => NAD+ + 4-Hydroxyphenylethanol  (chloroplast)
   Genes: lcl_NC_039364.1_prot_XP_026402657.1_3439 or lcl_NC_039365.1_prot_XP_026407479.1_3555
   Note: Evidence and GPR from Uniprot or BRENDA

Degradation of aromatic compounds
1. 3,6-dichloro-cis-1,2-dihydroxycyclohexa-3,5-diene:NAD+ oxidoreductase, EC 1.3.1.119
   NAD+ + 3,6-Dichloro-cis-1,2-dihydroxycyclohexa-3,5-diene => NADH + H+, proton + 3,6-Dichlorocatechol  (chloroplast)
   Genes: lcl_NC_039358.1_prot_XP_026395269.1_2400 or lcl_NC_039363.1_prot_XP_026393748.1_3847
   Note: Evidence and GPR from Uniprot or BRENDA
2. 2,4-dichlorophenol,NADPH:oxygen oxidoreductase(6-hydroxylating), EC 1.14.13.20
   NADPH + O2, oxygen + H+, proton + 2,4-Dichlorophenol => H2O, water + NADP+ + 3,5-Dichlorocatechol  (chloroplast)
   Genes: Potri.008G178400
   Note: Evidence and GPR from Uniprot or BRENDA